One subsystem of AGORA 1.03 Bifidobacterium longum infantis 157F-NC, a genome-scale metabolic model of Bifidobacterium longum infantis 157F-NC: 21 reactions and 12 genes.

reaction | equation | compartment | EC | gene rule | PMID
dihydroxy-acid dehydratase (2,3-dihydroxy-3-methylbutanoate) | (R)-2,3-Dihydroxy-3-methylbutanoate -> 3-methyl-2-oxobutanoate + H2O | cytosol | 4.2.1.9 | 565040.3.peg.1559 | -
3-methyl-2-oxobutanoate synthase | 3-Carboxy-3-hydroxy-4-methylpentanoate + CoA + H+ <-> 3-methyl-2-oxobutanoate + Acetyl-CoA + H2O | cytosol | - | 565040.3.peg.144 | -
Valine Transaminase | 2-Oxoglutarate + L-valine <-> 3-methyl-2-oxobutanoate + L-glutamate(1-) | cytosol | 2.6.1.42, 2.6.1.6 | 565040.3.peg.828 | -
Isoleucine Transaminase | 2-Oxoglutarate + L-isoleucine <-> 3-methyl-2-oxopentanoate + L-glutamate(1-) | cytosol | 2.6.1.42 | 565040.3.peg.828 | -
Leucine Transaminase | 2-Oxoglutarate + L-leucine <-> 4-methyl-2-oxopentanoate + L-glutamate(1-) | cytosol | 2.6.1.42, 2.6.1.6, 2.6.1.67 | 391904.8.peg.1643 | -
3 hydroxyisobutyrate dehydrogenase | 3-hydroxy-2-methylpropanoate + NAD+ -> 2-methyl-3-oxopropanoate + H+ + NADH | cytosol | - | 565040.3.peg.1468 | -
3-isopropylmalate dehydrogenase (EC 1.1.1.85) | 3-Carboxy-2-hydroxy-4-methylpentanoate + NAD+ <-> 3-Carboxy-4-methyl-2-oxopentanoate + H+ + NADH | cytosol | - | 565040.3.peg.416 | -
2-Oxo-4-methyl-3-carboxypentanoate decarboxylation | 3-Carboxy-4-methyl-2-oxopentanoate + H+ -> 4-methyl-2-oxopentanoate + CO2 | cytosol | 1.1.1.85 | - | -
3-isopropylmalate dehydratase | 3-Carboxy-2-hydroxy-4-methylpentanoate <-> 2-Isopropylmaleate + H2O | cytosol | 4.2.1.33 | 565040.3.peg.1888 and 565040.3.peg.1889 | -
2-isopropylmalate hydratase | 2-Isopropylmaleate + H2O <-> 3-Carboxy-3-hydroxy-4-methylpentanoate | cytosol | 4.2.1.33 | 565040.3.peg.1888 and 565040.3.peg.1889 | -
ketol-acid reductoisomerase (2,3-dihydroxy-3-methylbutanoate) | (R)-2,3-Dihydroxy-3-methylbutanoate + NADP+ <-> (S)-2-Acetolactate + H+ + NADPH | cytosol | 1.1.1.383, 1.1.1.86 | 565040.3.peg.104 or 565040.3.peg.106 | -
2-Acetolactate pyruvate-lyase (carboxylating) | (S)-2-Acetolactate + Thiamine diphosphate <-> Hydroxy ethyl Thiamin diphosphate + pyruvate | cytosol | 2.2.1.6 | 565040.3.peg.318 and 565040.3.peg.319 | -
(S)-2-Aceto-2-hydroxybutanoate pyruvate-lyase (carboxylating) | 2-Oxobutanoate + Hydroxy ethyl Thiamin diphosphate <-> (S)-2-Aceto-2-hydroxybutanoate + Thiamine diphosphate | cytosol | - | 565040.3.peg.318 and 565040.3.peg.319 | -
(S)-2-Aceto-2-hydroxybutanoate isomerase | (S)-2-Aceto-2-hydroxybutanoate <-> (R)-3-Hydroxy-3-methyl-2-oxopentanoate | cytosol | - | 565040.3.peg.104 and 565040.3.peg.106 | -
(R)-2,3-Dihydroxy-3-methylpentanoate:NADP+ oxidoreductase | (R)-2,3-Dihydroxy-3-methylpentanoate + NADP+ <-> (R)-3-Hydroxy-3-methyl-2-oxopentanoate + H+ + NADPH | cytosol | - | 565040.3.peg.104 and 565040.3.peg.106 | -
ketol-acid reductoisomerase (2-Acetolactate) | (S)-2-Aceto-2-hydroxybutanoate + H+ + NADPH <-> (R)-2,3-Dihydroxy-3-methylpentanoate + NADP+ | cytosol | 1.1.1.86 | 565040.3.peg.104 or 565040.3.peg.106 | -
Dihydroxy-acid dehydratase (2,3-dihydroxy-3-methylpentanoate) | (R)-2,3-Dihydroxy-3-methylpentanoate -> 3-methyl-2-oxopentanoate + H2O | cytosol | 4.2.1.9 | 565040.3.peg.1559 | -
pyruvatethiamin diphosphate acetaldehydetransferase | H+ + pyruvate + Thiamine diphosphate -> CO2 + Hydroxy ethyl Thiamin diphosphate | cytosol | - | 565040.3.peg.318 and 565040.3.peg.319 | -
Lipoamide synthase | S-Acetyldihydrolipoamide + Thiamine diphosphate -> Hydroxy ethyl Thiamin diphosphate + lipoamide | cytosol | - | - | -
(S)-2-Acetolactate isomerase | (S)-2-Acetolactate <-> 2-Oxo-3-hydroxyisovalerate | cytosol | - | 565040.3.peg.104 and 565040.3.peg.106 | -
ketol-acid reductoisomerase (2,3-dihydroxy-3-methylbutanoate) | (R)-2,3-Dihydroxy-3-methylbutanoate + NADP+ <-> 2-Oxo-3-hydroxyisovalerate + H+ + NADPH | cytosol | - | 565040.3.peg.104 or 565040.3.peg.106 | -

Genes: 565040.3.peg.104, 565040.3.peg.106, 565040.3.peg.144, 565040.3.peg.318, 565040.3.peg.319, 565040.3.peg.1559, 565040.3.peg.1468, 565040.3.peg.828, 565040.3.peg.416, 565040.3.peg.1888, 565040.3.peg.1889, 391904.8.peg.1643

Subsystem: Valine, leucine, and isoleucine metabolism